Phenylalanine metabolism in Limosilactobacillus reuteri
Subsystem of Lactobacillus reuteri strain KLR3006 (Tjmoutinho/Lactobacillus), a genome-scale metabolic model of Limosilactobacillus reuteri. It holds 5 reactions and 5 genes.
The model file names no subsystems; reactions are grouped by the subsystem or pathway that their identifiers have in BiGG, VMH, KEGG or MetaCyc, so a group may be only a fragment of its pathway.

- H2O + H+ + 2-Phenylacetamide <-> NH3 + PACT in the cytosol. 2-phenylacetamide amidohydrolase (EC 3.5.1.4), encoded by 1598_._307_._peg_._2470.
- NAD + CoA + Acetaldehyde <-> NADH + Acetyl-CoA + H+ in the cytosol. acetaldehyde:NAD+ oxidoreductase (CoA-acetylating) (EC 1.2.1.10), encoded by 1598_._307_._peg_._1131 or 1598_._307_._peg_._811.
- H2O + 2-Hydroxy-6-oxonona-2,4-diene-1,9-dioate -> Succinate + H+ + Oxopent-4-enoate in the cytosol. 2-Hydroxy-6-oxonona-2,4-diene-1,9-dioate succinylhydrolase (EC 3.7.1.-, 3.7.1.14), encoded by 1598_._307_._peg_._157.
- H2O + 2-Hydroxy-6-ketononatrienedioate -> H+ + Fumarate + Oxopent-4-enoate in the cytosol. 2-hydroxy-6-ketononotrienedioate hydrolase (EC 3.7.1.-, 3.7.1.14), encoded by 1598_._307_._peg_._157.
- NAD + 4 H+ + (3S)-3-Hydroxyadipyl-CoA <-> NADH + 3-Oxoadipyl-CoA in the cytosol. (S)-3-hydroxyacyl-CoA:NAD+ oxidoreductase (EC 1.1.1.157, 1.1.1.35), encoded by 1598_._307_._peg_._1548 or 1598_._307_._peg_._1548.